One subsystem of SRR9221899.asm1 (Gibbons-Lab/2021_microbiome_course_data), a genome-scale metabolic model of an organism or community that the file does not name: 3 reactions and 3 genes.
The model file names no subsystems; reactions are grouped by the subsystem or pathway that their identifiers have in BiGG, VMH, KEGG or MetaCyc, so a group may be only a fragment of its pathway.

1. GDOCBIK
   Adenosyl cobinamide + GTP <-> Adenosyl cobinamide phosphate + GDP + H+  (cytosol)
   Genes: k79_35_55

2. SAMU3
   S-Adenosyl-L-methionine + 7 H+ + Uroporphyrinogen III -> S-Adenosyl-L-homocysteine + Precorrin-1  (cytosol)
   Genes: k79_80_5 or k79_80_7

3. ALMPC
   S-Adenosyl-L-methionine + Precorrin-1 -> S-Adenosyl-L-homocysteine + Dihydrosirohydrochlorin + 8 H+  (cytosol)
   Genes: k79_80_5

Subsystem: Vitamin B12 and protoheme metabolism